One subsystem of AGORA2 Bacillus cereus MSX D12, a genome-scale metabolic model of Bacillus cereus MSX D12, version 2.01: 16 reactions and 27 genes.

1. 1-pyrroline-5-carboxylate dehydrogenase, EC 1.5.1.12
   1-Pyrroline-5-carboxylate + 2 H2O + NAD+ → L-glutamate + H+ + NADH  (cytosol)
   Genes: II9_RS26000

2. ATP:L-glutamate 1-phosphotransferase
   ATP + L-glutamate + H+ ⇌ ADP + L-Glutamyl 1-phosphate  (cytosol)
   Genes: WP_001036343.1 or II9_RS02275

3. Glutamine Synthetase, EC 6.3.1.2
   ATP + L-glutamate + Ammonium → ADP + L-glutamine + H+ + phosphate  (cytosol)
   Genes: 1053222.3.1944_18.peg

4. L-Glutamine:D-glutamyl-peptide 5-glutamyltransferase
   D-Glutamyl-peptide + L-glutamine ⇌ 5-L-Glutamyl-D-glutamyl-peptide + Ammonium  (cytosol)
   Genes: WP_000635351.1 or II9_RS08240

5. glutaminase, EC 1.4.1.13, 1.4.7.1, 3.5.1.2, 3.5.1.38, 4.3.3.6, 6.3.4.2, 6.3.5.2, 6.3.5.4, 6.3.5.5
   L-glutamine + H2O → L-glutamate + Ammonium  (cytosol)
   Genes: 1053222.3.4993.peg

6. Glutamate Decarboxylase, EC 4.1.1.15
   L-glutamate + H+ → 4-Aminobutanoate + CO2  (cytosol)
   Genes: II9_RS08245 or WP_000084881.1 or WP_001075268.1

7. 4-aminobutyrate transaminase, EC 2.6.1.19
   4-Aminobutanoate + 2-Oxoglutarate → L-glutamate + Succinic semialdehyde  (cytosol)
   Genes: II9_RS05830 or II9_RS25915

8. glutamate dehydrogenase (NAD), EC 1.4.1.4
   L-glutamate + H2O + NAD+ → 2-Oxoglutarate + H+ + NADH + Ammonium  (cytosol)
   Genes: 1053222.3.3968_6.peg

9. D-alanine transaminase, EC 2.6.1.21
   2-Oxoglutarate + D-alanine ⇌ D-Glutamate + Pyruvate  (cytosol)
   Genes: (II9_RS01800 or II9_RS16620) or (WP_001998631.1 or WP_000648363.1)

10. D-Glutamate hydro-lyase (cyclizing)
   D-Glutamate ⇌ 5-Oxo-D-proline + H2O  (cytosol)
   Genes: WP_000621725.1 or II9_RS05795

11. D-Glutamate(D-aspartate):oxygen oxidoreductase (deaminating)
   D-Glutamate + H2O + O2 → 2-Oxoglutarate + Hydrogen peroxide + Ammonium  (cytosol)
   Genes: WP_001215251.1

12. glutamate dehydrogenase (NADP), EC 1.4.1.4
   L-glutamate + H2O + NADP+ ⇌ 2-Oxoglutarate + H+ + NADPH + Ammonium  (cytosol)
   Genes: 1053222.3.3968_2.peg

13. L-Glutamate:NADP+ oxidoreductase (transaminating), EC 1.4.1.13
   2 L-glutamate + NADP+ ⇌ 2-Oxoglutarate + L-glutamine + H+ + NADPH  (cytosol)
   Genes: unknown gene and (II9_RS25130 or II9_RS14435 or II9_RS21155)

14. glutamate synthase (NADH2), EC 1.4.1.13
   2-Oxoglutarate + L-glutamine + H+ + NADH → 2 L-glutamate + NAD+  (cytosol)
   Genes: 1053222.3.4963_1.peg

15. glutamate racemase, EC 5.1.1.3
   D-Glutamate ⇌ L-glutamate  (cytosol)
   Genes: 1053222.3.1076.peg or 1053222.3.4578.peg

16. 1-pyrroline-5-carboxylate dehydrogenase, EC 1.5.1.12
   L-Glutamate 5-semialdehyde + H2O + NAD+ → L-glutamate + 2 H+ + NADH  (cytosol)
   Genes: II9_RS26000

Subsystem: Glutamate metabolism